A KEGG organism pathway
Organism: Listeria monocytogenes 10403S (serotype 1/2a) (Prokaryotes > Bacteria > Bacilli > Listeria)
Derived from the reference map by orthology, which does not show that the pathway is active here.

## Reaction sequence 1
1) Acetyl-[acyl-carrier protein] + Malonyl-[acyl-carrier protein] => Acetoacetyl-[acp]. Acetyl-[acyl-carrier protein] + Malonyl-[acyl-carrier protein] <=> Acetoacetyl-[acp] + CO2 + Acyl-carrier protein (R04355, EC 2.3.1.179). Catalysed by 3-oxoacyl-[acyl-carrier-protein] synthase II: LMRG_01631.
2) Acetoacetyl-[acp] => (3R)-3-Hydroxybutanoyl-[acyl-carrier protein]. (3R)-3-Hydroxybutanoyl-[acyl-carrier protein] + NADP+ <=> Acetoacetyl-[acp] + NADPH + H+ (R04533, EC 1.1.1.100). Catalysed by 3-oxoacyl-[acyl-carrier protein] reductase: LMRG_00846, LMRG_00954, LMRG_01883.
3) (3R)-3-Hydroxybutanoyl-[acyl-carrier protein] => But-2-enoyl-[acyl-carrier protein]. (3R)-3-Hydroxybutanoyl-[acyl-carrier protein] <=> But-2-enoyl-[acyl-carrier protein] + H2O (R04428, EC 4.2.1.59). Catalysed by 3-hydroxyacyl-[acyl-carrier-protein] dehydratase: LMRG_01724.
4) But-2-enoyl-[acyl-carrier protein] => Butyryl-[acp]. Butyryl-[acp] + NAD+ <=> But-2-enoyl-[acyl-carrier protein] + NADH + H+ (R04429, EC 1.3.1.9). Catalysed by enoyl-[acyl-carrier protein] reductase I: LMRG_02069; enoyl-[acyl-carrier protein] reductase II: LMRG_02783. Alternatively: Butyryl-[acp] + NADP+ <=> But-2-enoyl-[acyl-carrier protein] + NADPH + H+ (R04430, EC 1.3.1.10, 1.3.1.104). Catalysed by enoyl-[acyl-carrier protein] reductase I: LMRG_02069; enoyl-[acyl-carrier protein] reductase III: LMRG_02762.
5) Butyryl-[acp] + Malonyl-[acyl-carrier protein] => 3-Oxohexanoyl-[acp]. Butyryl-[acp] + Malonyl-[acyl-carrier protein] <=> 3-Oxohexanoyl-[acp] + CO2 + Acyl-carrier protein (R04952, EC 2.3.1.179). Catalysed by 3-oxoacyl-[acyl-carrier-protein] synthase II: LMRG_01631.
6) 3-Oxohexanoyl-[acp] => (3R)-3-Hydroxyhexanoyl-[acyl-carrier protein]. (3R)-3-Hydroxyhexanoyl-[acyl-carrier protein] + NADP+ <=> 3-Oxohexanoyl-[acp] + NADPH + H+ (R04953, EC 1.1.1.100). Catalysed by 3-oxoacyl-[acyl-carrier protein] reductase: LMRG_00846, LMRG_00954, LMRG_01883.
7) (3R)-3-Hydroxyhexanoyl-[acyl-carrier protein] => trans-Hex-2-enoyl-[acp]. (3R)-3-Hydroxyhexanoyl-[acyl-carrier protein] <=> trans-Hex-2-enoyl-[acp] + H2O (R04954, EC 4.2.1.59). Catalysed by 3-hydroxyacyl-[acyl-carrier-protein] dehydratase: LMRG_01724.
8) trans-Hex-2-enoyl-[acp] => Hexanoyl-[acp]. Hexanoyl-[acp] + NAD+ <=> trans-Hex-2-enoyl-[acp] + NADH + H+ (R04955, EC 1.3.1.9). Catalysed by enoyl-[acyl-carrier protein] reductase I: LMRG_02069; enoyl-[acyl-carrier protein] reductase II: LMRG_02783. Alternatively: Hexanoyl-[acp] + NADP+ <=> trans-Hex-2-enoyl-[acp] + NADPH + H+ (R04956, EC 1.3.1.10, 1.3.1.104). Catalysed by enoyl-[acyl-carrier protein] reductase I: LMRG_02069; enoyl-[acyl-carrier protein] reductase III: LMRG_02762.
9) Hexanoyl-[acp] + Malonyl-[acyl-carrier protein] => 3-Oxooctanoyl-[acp]. Hexanoyl-[acp] + Malonyl-[acyl-carrier protein] <=> 3-Oxooctanoyl-[acp] + CO2 + Acyl-carrier protein (R04957, EC 2.3.1.179). Catalysed by 3-oxoacyl-[acyl-carrier-protein] synthase II: LMRG_01631.
10) 3-Oxooctanoyl-[acp] => (3R)-3-Hydroxyoctanoyl-[acyl-carrier protein]. (3R)-3-Hydroxyoctanoyl-[acyl-carrier protein] + NADP+ <=> 3-Oxooctanoyl-[acp] + NADPH + H+ (R04536, EC 1.1.1.100). Catalysed by 3-oxoacyl-[acyl-carrier protein] reductase: LMRG_00846, LMRG_00954, LMRG_01883.
11) (3R)-3-Hydroxyoctanoyl-[acyl-carrier protein] => trans-Oct-2-enoyl-[acp]. (3R)-3-Hydroxyoctanoyl-[acyl-carrier protein] <=> trans-Oct-2-enoyl-[acp] + H2O (R04537, EC 4.2.1.59). Catalysed by 3-hydroxyacyl-[acyl-carrier-protein] dehydratase: LMRG_01724.
12) trans-Oct-2-enoyl-[acp] => Octanoyl-[acp]. Octanoyl-[acp] + NAD+ <=> trans-Oct-2-enoyl-[acp] + NADH + H+ (R04958, EC 1.3.1.9). Catalysed by enoyl-[acyl-carrier protein] reductase I: LMRG_02069; enoyl-[acyl-carrier protein] reductase II: LMRG_02783. Alternatively: Octanoyl-[acp] + NADP+ <=> trans-Oct-2-enoyl-[acp] + NADPH + H+ (R04959, EC 1.3.1.10, 1.3.1.104). Catalysed by enoyl-[acyl-carrier protein] reductase I: LMRG_02069; enoyl-[acyl-carrier protein] reductase III: LMRG_02762.
13) Octanoyl-[acp] + Malonyl-[acyl-carrier protein] => 3-Oxodecanoyl-[acp]. Octanoyl-[acp] + Malonyl-[acyl-carrier protein] <=> 3-Oxodecanoyl-[acp] + CO2 + Acyl-carrier protein (R04960, EC 2.3.1.179). Catalysed by 3-oxoacyl-[acyl-carrier-protein] synthase II: LMRG_01631.
14) 3-Oxodecanoyl-[acp] => (3R)-3-Hydroxydecanoyl-[acyl-carrier protein]. (3R)-3-Hydroxydecanoyl-[acyl-carrier protein] + NADP+ <=> 3-Oxodecanoyl-[acp] + NADPH (R04534, EC 1.1.1.100). Catalysed by 3-oxoacyl-[acyl-carrier protein] reductase: LMRG_00846, LMRG_00954, LMRG_01883.
15) (3R)-3-Hydroxydecanoyl-[acyl-carrier protein] => trans-Dec-2-enoyl-[acp]. (3R)-3-Hydroxydecanoyl-[acyl-carrier protein] <=> trans-Dec-2-enoyl-[acp] + H2O (R04535, EC 4.2.1.59). Catalysed by 3-hydroxyacyl-[acyl-carrier-protein] dehydratase: LMRG_01724.
16) trans-Dec-2-enoyl-[acp] => Decanoyl-[acp]. Decanoyl-[acp] + NAD+ <=> trans-Dec-2-enoyl-[acp] + NADH + H+ (R04961, EC 1.3.1.9). Catalysed by enoyl-[acyl-carrier protein] reductase I: LMRG_02069; enoyl-[acyl-carrier protein] reductase II: LMRG_02783. Alternatively: Decanoyl-[acp] + NADP+ <=> trans-Dec-2-enoyl-[acp] + NADPH + H+ (R04962, EC 1.3.1.10, 1.3.1.104). Catalysed by enoyl-[acyl-carrier protein] reductase I: LMRG_02069; enoyl-[acyl-carrier protein] reductase III: LMRG_02762.
17) Decanoyl-[acp] + Malonyl-[acyl-carrier protein] => 3-Oxododecanoyl-[acp]. Decanoyl-[acp] + Malonyl-[acyl-carrier protein] <=> 3-Oxododecanoyl-[acp] + CO2 + Acyl-carrier protein (R04963, EC 2.3.1.179). Catalysed by 3-oxoacyl-[acyl-carrier-protein] synthase II: LMRG_01631.
18) 3-Oxododecanoyl-[acp] => (3R)-3-Hydroxydodecanoyl-[acyl-carrier protein]. (3R)-3-Hydroxydodecanoyl-[acyl-carrier protein] + NADP+ <=> 3-Oxododecanoyl-[acp] + NADPH + H+ (R04964, EC 1.1.1.100). Catalysed by 3-oxoacyl-[acyl-carrier protein] reductase: LMRG_00846, LMRG_00954, LMRG_01883.
19) (3R)-3-Hydroxydodecanoyl-[acyl-carrier protein] => trans-Dodec-2-enoyl-[acp]. (3R)-3-Hydroxydodecanoyl-[acyl-carrier protein] <=> trans-Dodec-2-enoyl-[acp] + H2O (R04965, EC 4.2.1.59). Catalysed by 3-hydroxyacyl-[acyl-carrier-protein] dehydratase: LMRG_01724.
20) trans-Dodec-2-enoyl-[acp] => Dodecanoyl-[acyl-carrier protein]. Dodecanoyl-[acyl-carrier protein] + NAD+ <=> trans-Dodec-2-enoyl-[acp] + NADH + H+ (R04724, EC 1.3.1.9). Catalysed by enoyl-[acyl-carrier protein] reductase I: LMRG_02069; enoyl-[acyl-carrier protein] reductase II: LMRG_02783. Alternatively: Dodecanoyl-[acyl-carrier protein] + NADP+ <=> trans-Dodec-2-enoyl-[acp] + NADPH + H+ (R04725, EC 1.3.1.10, 1.3.1.104). Catalysed by enoyl-[acyl-carrier protein] reductase I: LMRG_02069; enoyl-[acyl-carrier protein] reductase III: LMRG_02762.
21) Dodecanoyl-[acyl-carrier protein] + Malonyl-[acyl-carrier protein] => 3-Oxotetradecanoyl-[acp]. Dodecanoyl-[acyl-carrier protein] + Malonyl-[acyl-carrier protein] <=> 3-Oxotetradecanoyl-[acp] + CO2 + Acyl-carrier protein (R04726, EC 2.3.1.179). Catalysed by 3-oxoacyl-[acyl-carrier-protein] synthase II: LMRG_01631.
22) 3-Oxotetradecanoyl-[acp] => (3R)-3-Hydroxytetradecanoyl-[acyl-carrier protein]. (3R)-3-Hydroxytetradecanoyl-[acyl-carrier protein] + NADP+ <=> 3-Oxotetradecanoyl-[acp] + NADPH + H+ (R04566, EC 1.1.1.100). Catalysed by 3-oxoacyl-[acyl-carrier protein] reductase: LMRG_00846, LMRG_00954, LMRG_01883.
23) (3R)-3-Hydroxytetradecanoyl-[acyl-carrier protein] => trans-Tetradec-2-enoyl-[acp]. (3R)-3-Hydroxytetradecanoyl-[acyl-carrier protein] <=> trans-Tetradec-2-enoyl-[acp] + H2O (R04568, EC 4.2.1.59). Catalysed by 3-hydroxyacyl-[acyl-carrier-protein] dehydratase: LMRG_01724.
24) trans-Tetradec-2-enoyl-[acp] => Tetradecanoyl-[acp]. Tetradecanoyl-[acp] + NAD+ <=> trans-Tetradec-2-enoyl-[acp] + NADH + H+ (R04966, EC 1.3.1.9). Catalysed by enoyl-[acyl-carrier protein] reductase I: LMRG_02069; enoyl-[acyl-carrier protein] reductase II: LMRG_02783. Alternatively: Tetradecanoyl-[acp] + NADP+ <=> trans-Tetradec-2-enoyl-[acp] + NADPH + H+ (R04967, EC 1.3.1.10, 1.3.1.104). Catalysed by enoyl-[acyl-carrier protein] reductase I: LMRG_02069; enoyl-[acyl-carrier protein] reductase III: LMRG_02762.
25) Tetradecanoyl-[acp] + Malonyl-[acyl-carrier protein] => 3-Oxohexadecanoyl-[acp]. Tetradecanoyl-[acp] + Malonyl-[acyl-carrier protein] <=> 3-Oxohexadecanoyl-[acp] + CO2 + Acyl-carrier protein (R04968, EC 2.3.1.179). Catalysed by 3-oxoacyl-[acyl-carrier-protein] synthase II: LMRG_01631.
26) 3-Oxohexadecanoyl-[acp] => (3R)-3-Hydroxypalmitoyl-[acyl-carrier protein]. (3R)-3-Hydroxypalmitoyl-[acyl-carrier protein] + NADP+ <=> 3-Oxohexadecanoyl-[acp] + NADPH + H+ (R04543, EC 1.1.1.100). Catalysed by 3-oxoacyl-[acyl-carrier protein] reductase: LMRG_00846, LMRG_00954, LMRG_01883.
27) (3R)-3-Hydroxypalmitoyl-[acyl-carrier protein] => trans-Hexadec-2-enoyl-[acp]. (3R)-3-Hydroxypalmitoyl-[acyl-carrier protein] <=> trans-Hexadec-2-enoyl-[acp] + H2O (R04544, EC 4.2.1.59). Catalysed by 3-hydroxyacyl-[acyl-carrier-protein] dehydratase: LMRG_01724.
28) trans-Hexadec-2-enoyl-[acp] => Hexadecanoyl-[acp]. Hexadecanoyl-[acp] + NAD+ <=> trans-Hexadec-2-enoyl-[acp] + NADH + H+ (R04969, EC 1.3.1.9). Catalysed by enoyl-[acyl-carrier protein] reductase I: LMRG_02069; enoyl-[acyl-carrier protein] reductase II: LMRG_02783. Alternatively: Hexadecanoyl-[acp] + NADP+ <=> trans-Hexadec-2-enoyl-[acp] + NADPH + H+ (R04970, EC 1.3.1.10, 1.3.1.104). Catalysed by enoyl-[acyl-carrier protein] reductase I: LMRG_02069; enoyl-[acyl-carrier protein] reductase III: LMRG_02762.

## Reaction sequence 2 (genes listed for only part of it)
1) Acetyl-CoA => Malonyl-CoA. ATP + Acetyl-CoA + HCO3- <=> ADP + Orthophosphate + Malonyl-CoA (R00742, EC 6.4.1.2). Catalysed by acetyl-CoA carboxylase, biotin carboxylase subunit: LMRG_00807; acetyl-CoA carboxylase carboxyl transferase subunit alpha: LMRG_01395; acetyl-CoA carboxylase carboxyl transferase subunit beta: LMRG_01394; acetyl-CoA carboxylase biotin carboxyl carrier protein: LMRG_00806.
2) Malonyl-CoA => Malonyl-[acyl-carrier protein]. Malonyl-CoA + Acyl-carrier protein <=> CoA + Malonyl-[acyl-carrier protein] (R01626, EC 2.3.1.39). Catalysed by [acyl-carrier-protein] S-malonyltransferase: LMRG_00955.
3) From the substrate of step 1: Acetyl-CoA => Acetyl-[acyl-carrier protein]. Reaction R01624. No gene is listed for this step.
4) Acetyl-[acyl-carrier protein] + Malonyl-[acyl-carrier protein] => Acetoacetyl-[acp]. Reaction R04355 (LMRG_01631), as in step 1 of reaction sequence 1.
* Alternative to steps 3-4: Acetyl-CoA + Malonyl-[acyl-carrier protein] => Acetoacetyl-[acp]. Acetyl-CoA + Malonyl-[acyl-carrier protein] <=> Acetoacetyl-[acp] + CoA + CO2 (R10707, EC 2.3.1.180). Catalysed by 3-oxoacyl-[acyl-carrier-protein] synthase III: LMRG_01630.

## Further reactions
* 3-Oxohexanoyl-CoA <=> Butanoyl-CoA + Acetyl-CoA. Acetyl-CoA + Butanoyl-CoA <=> CoA + 3-Oxohexanoyl-CoA (R01177, EC 2.3.1.9). Catalysed by acetyl-CoA C-acetyltransferase: LMRG_00866.
* Acetoacetyl-CoA <=> Acetyl-CoA. 2 Acetyl-CoA <=> CoA + Acetoacetyl-CoA (R00238, EC 2.3.1.9). Catalysed by acetyl-CoA C-acetyltransferase: LMRG_00866.
* Hexadecanoyl-[acp] => 3-Oxostearoyl-[acp]. Hexadecanoyl-[acp] + Malonyl-[acyl-carrier protein] <=> 3-Oxostearoyl-[acp] + Acyl-carrier protein + CO2 (R07762, EC 2.3.1.179). Catalysed by 3-oxoacyl-[acyl-carrier-protein] synthase II: LMRG_01631.
* 3-Oxostearoyl-[acp] => (3R)-3-Hydroxyoctadecanoyl-[acyl-carrier protein]. 3-Oxostearoyl-[acp] + NADPH + H+ <=> (3R)-3-Hydroxyoctadecanoyl-[acyl-carrier protein] + NADP+ (R07763, EC 1.1.1.100). Catalysed by 3-oxoacyl-[acyl-carrier protein] reductase: LMRG_00846, LMRG_00954, LMRG_01883.
* (3R)-3-Hydroxyoctadecanoyl-[acyl-carrier protein] => (2E)-Octadecenoyl-[acp]. (3R)-3-Hydroxyoctadecanoyl-[acyl-carrier protein] <=> (2E)-Octadecenoyl-[acp] + H2O (R07764, EC 2.3.1.-, 4.2.1.-). Catalysed by 3-hydroxyacyl-[acyl-carrier-protein] dehydratase: LMRG_01724.
* (2E)-Octadecenoyl-[acp] => Octadecanoyl-[acyl-carrier protein]. (2E)-Octadecenoyl-[acp] + NADH + H+ <=> Octadecanoyl-[acyl-carrier protein] + NAD+ (R07765, EC 1.3.1.9). Catalysed by enoyl-[acyl-carrier protein] reductase I: LMRG_02069; enoyl-[acyl-carrier protein] reductase II: LMRG_02783.

Name of this pathway: Fatty acid metabolism - Listeria monocytogenes 10403S (serotype 1/2a)
KEGG pathway lmt01212
Class: Pathway map

## Modules complete in this genome
* Fatty acid biosynthesis, initiation (M00082)
* Fatty acid biosynthesis, elongation (M00083)
